PANTO-PWY, PANTOSYN-PWY in an organism or community that the file does not name
Subsystem of Generated from BioCyc Pathway/Genome Database (eriwitt/SBMLComp), a genome-scale metabolic model of an organism or community that the file does not name. It holds 4 reactions and 5 genes.
The model file names no subsystems; reactions are grouped by the subsystem or pathway that their identifiers have in BiGG, VMH, KEGG or MetaCyc, so a group may be only a fragment of its pathway.

reaction | equation | compartment | EC | gene rule | PMID
3-CH3-2-OXOBUTANOATE-OH-CH3-XFER-RXN | a 5,10-methylene-tetrahydrofolate + 3-methyl-2-oxobutanoate + H2O => 2-dehydropantoate + a tetrahydrofolate | CCO-CYTOSOL | 2.1.2.11 | Sfum_2737 | -
2-DEHYDROPANTOATE-REDUCT-RXN | H+ + 2-dehydropantoate + NADPH => (R)-pantoate + NADP+ | CCO-CYTOSOL | 1.1.1.169 | (Sfum_1736) or (Sfum_2753) | -
(R)-Pantoate:beta-alanine ligase (AMP-forming) | beta-alanine + (R)-pantoate + ATP => H+ + (R)-pantothenate + diphosphate + AMP | CCO-CYTOSOL | 6.3.2.1 | Sfum_0369 | -
ATP:pantothenate 4'-phosphotransferase | (R)-pantothenate + ATP => H+ + (R)-4'-phosphopantothenate + ADP | CCO-CYTOSOL | 2.7.1.33 | Sfum_0549 | -